ipbe_blood_stanway2019 (maureencarey/paradigm): Isoprenoid metabolism
Organism: an organism or community that the file does not name
17 reactions and 13 genes.

reaction | equation | compartment | EC | gene rule | PMID
ATP:pyruvate 2-O-phosphotransferase | ATP + Pyruvate ⇌ ADP + Phosphoenolpyruvate | apicoplast | 2.7.1.40 | PBANKA_0520000 | -
D-glyceraldehyde-3-phosphate aldose-ketose-isomerase | D-Glyceraldehyde 3-phosphate ⇌ Glycerone phosphate | apicoplast | 5.3.1.1 | PBANKA_1303800 | -
Dihydrolipoamide:NAD+ oxidoreductase | NAD+ + Dihydrolipoamide ⇌ NADH + H+ + Lipoamide | apicoplast | 1.8.1.4 | PBANKA_0714900 | -
acetyl-CoA:enzyme N6-(dihydrolipoyl)lysine S-acetyltransferase | Acetyl-CoA + Enzyme N6-(dihydrolipoyl)lysine ⇌ CoA + [Dihydrolipoyllysine-residue acetyltransferase] S-acetyldihydrolipoyllysine | apicoplast | 2.3.1.12 | PBANKA_0505000 | -
1-Deoxy-D-xylulose-5-phosphate pyruvate-lyase (carboxylating) | Pyruvate + H+ + D-Glyceraldehyde 3-phosphate ⇌ CO2 + 1-Deoxy-D-xylulose 5-phosphate | apicoplast | 2.2.1.7 | PBANKA_1351000 | -
1-Deoxy-D-xylulose-5-phosphate isomeroreductase | NADP+ + 2-C-Methyl-D-erythritol 4-phosphate ⇌ NADPH + H+ + 1-Deoxy-D-xylulose 5-phosphate | apicoplast | 1.1.1.267 | PBANKA_1330600 | -
enzyme N6-(dihydrolipoyl)lysine:NAD+ oxidoreductase | NAD+ + Enzyme N6-(dihydrolipoyl)lysine ⇌ NADH + H+ + Enzyme N6-(lipoyl)lysine | apicoplast | 1.8.1.4 | PBANKA_0714900 | -
pyruvate:[dihydrolipoyllysine-residue acetyltransferase]-lipoyllysine 2-oxidoreductase (decarboxylating, acceptor-acetylating) | Pyruvate + H+ + Enzyme N6-(lipoyl)lysine → CO2 + [Dihydrolipoyllysine-residue acetyltransferase] S-acetyldihydrolipoyllysine | apicoplast | 1.2.4.1 | PBANKA_0923800 and PBANKA_1310100 | -
2-(alpha-Hydroxyethyl)thiamine diphosphate:lipoamide | 2-(alpha-Hydroxyethyl)thiamine diphosphate + Enzyme N6-(lipoyl)lysine → Thiamin diphosphate + [Dihydrolipoyllysine-residue acetyltransferase] S-acetyldihydrolipoyllysine | apicoplast | 1.2.4.1 | PBANKA_0923800 and PBANKA_1310100 | -
pyruvate:thiamin diphosphate acetaldehydetransferase (decarboxylating) | Pyruvate + Thiamin diphosphate + H+ → CO2 + 2-(alpha-Hydroxyethyl)thiamine diphosphate | apicoplast | 1.2.4.1, 2.2.1.6, 4.1.1.1 | PBANKA_0923800 and PBANKA_1310100 | -
CTP: 2-C-Methyl-D-erythritol 4-phosphate cytidylyltransferase | 2-C-Methyl-D-erythritol 4-phosphate + CTP → Diphosphate + 4-(Cytidine 5'-diphospho)-2-C-methyl-D-erythritol | apicoplast | 2.7.7.60 | PBANKA_0206400 | -
ATP:4-(Cytidine 5'-diphospho)-2-C-methyl-D-erythritol 2-phosphotransferase | ATP + 4-(Cytidine 5'-diphospho)-2-C-methyl-D-erythritol → ADP + 2-Phospho-4-(cytidine 5'-diphospho)-2-C-methyl-D-erythritol | apicoplast | 2.7.1.148 | PBANKA_1102800 | -
2-Phospho-4-(cytidine 5'-diphospho)-2-C-methyl-D-erythritol CMP-lyase (cyclizing) | 2-Phospho-4-(cytidine 5'-diphospho)-2-C-methyl-D-erythritol ⇌ 2-C-Methyl-D-erythritol 2,4-cyclodiphosphate + CMP | apicoplast | 4.6.1.12 | PBANKA_0306400 | -
(E)-4-hydroxy-3-methylbut-2-en-1-yl-diphosphate:oxidized ferredoxin oxidoreductase (hydrating) | 2 Reduced ferredoxin + 2-C-Methyl-D-erythritol 2,4-cyclodiphosphate + [4Fe-4S] iron-sulfur cluster ⇌ H2O + 2 Oxidized ferredoxin + 1-Hydroxy-2-methyl-2-butenyl 4-diphosphate + [2Fe-2S] iron-sulfur cluster + 2 Fe2+ | apicoplast | 1.17.7.1 | PBANKA_0507000 | -
isopentenyl-diphosphate:NAD(P)+ oxidoreductase | 2 H+ + 2 Reduced ferredoxin + 1-Hydroxy-2-methyl-2-butenyl 4-diphosphate + [4Fe-4S] iron-sulfur cluster ⇌ H2O + Isopentenyl diphosphate + 2 Oxidized ferredoxin + [2Fe-2S] iron-sulfur cluster + 2 Fe2+ | apicoplast | 1.17.1.2 | PBANKA_0208700 | -
dimethylallyl diphosphate:ferredoxin oxidoreductase | H2O + 2 Oxidized ferredoxin + Dimethylallyl diphosphate + [2Fe-2S] iron-sulfur cluster + 2 Fe2+ ⇌ 2 H+ + 2 Reduced ferredoxin + 1-Hydroxy-2-methyl-2-butenyl 4-diphosphate + [4Fe-4S] iron-sulfur cluster | apicoplast | 1.17.1.2 | PBANKA_0208700 | -
ATP diphosphohydrolase (phosphate-forming) | 2 H2O + ATP ⇌ 2 Orthophosphate + AMP + 2 H+ | apicoplast | 3.6.1.5 | - | -